One subsystem of iCHOv1 (SBRG/bigg_models_data), a genome-scale metabolic model of an organism or community that the file does not name: 33 reactions and 20 genes.

1. alpha-amylase, extracellular (strch1 -> strch2)
   8 H2O + starch, structure 1 (1,6-{7[1,4-Glc], 4[1,4-Glc]}) => 8 D-glucose + starch, structure 2 (1,6-{2[1,4-Glc], [1,4-Glc]})  (extracellular space)
   Genes: (100766318) or (100767001)

2. RE0915
   H2O + Maltotetraose <=> D-glucose + maltotriose  (extracellular space)
   Genes: (100766318) or (100767001)

3. RE0926, EC 3.2.1.20, 3.2.1.74
   H2O + maltopentaose <=> D-glucose + Maltotetraose  (extracellular space)
   Genes: (100766318) or (100767001)

4. RE0935, EC 3.2.1.20
   H2O + Maltohexaose <=> D-glucose + maltopentaose  (extracellular space)
   Genes: (100766318) or (100767001)

5. RE0944, EC 3.2.1.20
   H2O + maltoheptaose <=> D-glucose + Maltohexaose  (extracellular space)
   Genes: (100766318) or (100767001)

6. RE0958
   H2O + maltodecaose <=> D-glucose + maltononaose  (extracellular space)
   Genes: (100766318) or (100767001)

7. Maltodextrin glucosidase (maltotriose), extracellular, EC 3.2.1.20
   H2O + maltotriose => D-glucose + Maltose  (extracellular space)
   Genes: 100769016

8. alpha-glucosidase, extracellular, EC 3.2.1.20
   H2O + Maltose => 2 D-glucose  (extracellular space)
   Genes: 100769016

9. oligo-1,6-glucosidase (strch2 ->strch3), extracellular
   H2O + starch, structure 2 (1,6-{2[1,4-Glc], [1,4-Glc]}) => D-glucose + Maltose  (extracellular space)
   Genes: 100773620

10. alpha-amylase, extracellular (glygn2 -> glygn4)
   8 H2O + glycogen, structure 2 (glycogenin-1,6-{7[1,4-Glc], 4[1,4-Glc]}) => 8 D-glucose + glycogen, structure 4 (glycogenin-1,6-{2[1,4-Glc], [1,4-Glc]})  (extracellular space)
   Genes: (100766318) or (100767001)

11. oligo-1,6-glucosidase (glygn4 -> glygn5), extracellular
   H2O + glycogen, structure 4 (glycogenin-1,6-{2[1,4-Glc], [1,4-Glc]}) => D-glucose + glycogen, structure 5 (glycogenin-2[1,4-Glc])  (extracellular space)
   Genes: 100773620

12. glucoamylase, extracellular (glygn5 -> malt)
   H2O + glycogen, structure 5 (glycogenin-2[1,4-Glc]) => Maltose + Tyr-194 of apo-glycogenin protein (primer for glycogen synthesis)  (extracellular space)
   Genes: 100769016

13. Maltodextrin glucosidase (maltotriose), lysosome, EC 3.2.1.20
   H2O + maltotriose => D-glucose + Maltose  (lysosome)
   Genes: 100755105

14. alpha-glucosidase, lysosomal, EC 3.2.1.20
   H2O + Maltose => 2 D-glucose  (lysosome)
   Genes: 100755105

15. alpha,alpha-trehalase, EC 3.2.1.28
   H2O + Trehalose => 2 D-glucose  (cytosol)

16. alpha,alpha-trehalase, EC 3.2.1.28
   H2O + Trehalose => 2 D-glucose  (extracellular space)
   Genes: 100759542

17. UDPglucose pyrophosphohydrolase, EC 3.6.1.45, 3.6.1.8, 3.6.1.9
   H2O + UDPglucose => 2 H+ + UMP(2-) + D-Glucose 1-phosphate  (cytosol)
   Genes: (100750518) or (100751104) or (100755955)

18. Glucose-1,6-bisphosphate synthase
   3-Phospho-D-glyceroyl phosphate + D-Glucose 1-phosphate => H+ + 3-Phospho-D-glycerate + D-Glucose 1,6-bisphosphate  (cytosol)
   Genes: 100767063

19. UDPglucose 6-dehydrogenase, EC 1.1.1.22
   2 NAD(1-) + H2O + UDPglucose => 3 H+ + 2 NADH(2-) + UDP-alpha-D-glucuronate(3-)  (cytosol)
   Genes: 100767827

20. UDPglucose pyrophosphohydrolase Pyrimidine metabolism / Starch and sucrose metabolism EC:3.6.1.45, EC 3.6.1.8, 3.6.1.9
   H2O + UDPglucose => 2 H+ + UMP(2-) + D-Glucose 1-phosphate  (extracellular space)

21. RE0944
   H2O + maltoheptaose <=> D-Fructose + Maltohexaose  (cytosol)

22. RE0915
   H2O + Maltotetraose <=> D-Fructose + maltotriose  (cytosol)

23. RE0926
   H2O + maltopentaose <=> D-Fructose + Maltotetraose  (cytosol)

24. RE0935
   H2O + Maltohexaose <=> D-Fructose + maltopentaose  (cytosol)

25. RE0958
   H2O + maltodecaose <=> D-Fructose + maltononaose  (cytosol)

26. Maltodextrin glucosidase (maltotriose), EC 3.2.1.20
   H2O + maltotriose => D-glucose + Maltose  (cytosol)
   Genes: 100770033

27. alpha-glucosidase, EC 3.2.1.20
   H2O + Maltose => 2 D-glucose  (cytosol)
   Genes: 100770033

28. glycogen debranching enzyme
   H2O + phosphorylase-limit dextrin (glycogenin-1,6{4[1,4-Glc], 4[1,4-Glc]}) => D-glucose + glycogen, structure 3 (glycogenin-7[1,4-Glc])  (cytosol)
   Genes: 100772306

29. glycogen phosphorylase (amyls -> glc-D)
   7 phosphate + glycogen, structure 3 (glycogenin-7[1,4-Glc]) => 7 D-Glucose 1-phosphate + Tyr-194 of apo-glycogenin protein (primer for glycogen synthesis)  (cytosol)
   Genes: (100753288) or (100769186) or (100757350)

30. glycogenin self-glucosylation
   8 UDPglucose + Tyr-194 of apo-glycogenin protein (primer for glycogen synthesis) => 8 H+ + 8 UDP + primed glycogenin (glycogenin-8[1,4-Glc])  (cytosol)
   Genes: (100751671 and 100770628) or (100751671 and 100769788)

31. glycogen synthase (ggn -> glygn1)
   3 UDPglucose + primed glycogenin (glycogenin-8[1,4-Glc]) => 3 H+ + 3 UDP + glycogen, structure 1 (glycogenin-11[1,4-Glc])  (cytosol)
   Genes: (100751671 and 100770628) or (100751671 and 100769788)

32. 1,4-alpha-glucan branching enzyme (glygn1 -> glygn2)
   glycogen, structure 1 (glycogenin-11[1,4-Glc]) => glycogen, structure 2 (glycogenin-1,6-{7[1,4-Glc], 4[1,4-Glc]})  (cytosol)
   Genes: 100772279

33. glycogen phosphorylase (glygn2 -> dxtrn)
   3 phosphate + glycogen, structure 2 (glycogenin-1,6-{7[1,4-Glc], 4[1,4-Glc]}) => 3 D-Glucose 1-phosphate + phosphorylase-limit dextrin (glycogenin-1,6{4[1,4-Glc], 4[1,4-Glc]})  (cytosol)
   Genes: (100753288) or (100769186) or (100757350)

Subsystem: STARCH AND SUCROSE METABOLISM